Path2Models BMID000000142619: Biotin metabolism
Organism: Mycobacterium smegmatis JS623
9 reactions and 14 genes.
The model assigns no subsystems; reactions are grouped by the KEGG pathway of their KEGG reaction, so a group may be only a fragment of its pathway. Arrows are two-way because the pipeline did not curate directions.

1. Biotinyl-5'-AMP:apo-[carboxylase] ligase (AMP-forming) (MNXR48741_i), EC 6.3.4.10, 6.3.4.11, 6.3.4.15, 6.3.4.9
   H(+) + AMP + Holo-[carboxylase] <-> biotinyl-5'-AMP + Apo-[carboxylase]  (intracellular)
   Genes: Mycsm_01340

2. biotin:CoA ligase (AMP-forming) (MNXR934_i), EC 6.2.1.11, 6.3.4.10, 6.3.4.11, 6.3.4.15, 6.3.4.9
   H(+) + ATP + biotin <-> diphosphate(3-) + biotinyl-5'-AMP  (intracellular)
   Genes: Mycsm_01340

3. dethiobiotin:sulfur sulfurtransferase (MNXR59220_i), EC 2.8.1.6
   2 H(+) + dethiobiotin(1-) + 2 S-adenosyl-L-methionine + 2 e(-) + a sulfur acceptor <-> biotin + 2 5'-deoxyadenosine + 2 L-methionine zwitterion  (intracellular)
   Genes: Mycsm_02954

4. 7,8-Diaminononanoate:carbon-dioxide cyclo-ligase (MNXR1455_i), EC 6.3.3.3
   3 H(+) + dethiobiotin(1-) + ADP + phosphate <-> 7,8-diaminononanoate cation + CO(2) + ATP  (intracellular)
   Genes: Mycsm_02950

5. 6-Carboxyhexanoyl-CoA:L-alanine C-carboxyhexanoyltransferase (decarboxylating) (MNXR733_i), EC 2.3.1.47
   H(+) + L-alanine zwitterion + pimeloyl-CoA(5-) <-> 8-amino-7-oxononanoic acid zwitterion + CoA + CO(2)  (intracellular)
   Genes: Mycsm_02949

6. S-Adenosyl-L-methionine:8-amino-7-oxononanoate aminotransferase (MNXR700_i), EC 2.6.1.62
   8-amino-7-oxononanoic acid zwitterion + S-adenosyl-L-methionine <-> 7,8-diaminononanoate cation + S-adenosyl-4-methylthio-2-oxobutanoate  (intracellular)
   Genes: Mycsm_02948

7. RXN-11484.c (MNXR61376_i), EC 2.3.1.47
   8-amino-7-oxononanoic acid zwitterion + CO(2) + holo-[acyl-carrier protein] <-> Pimelyl-[acyl-carrier protein] + L-alanine zwitterion  (intracellular)
   Genes: Mycsm_02949

8. 3-hydroxyglutaryl-[acp]-methyl-ester:NADP+ oxidoreductase (MNXR61368_i), EC 1.1.1.100
   H(+) + NADPH + 3-Ketoglutaryl-[acp] methyl ester <-> NADP(+) + 3-Hydroxyglutaryl-[acp] methyl ester  (intracellular)
   Genes: Mycsm_00197 or Mycsm_00816 or Mycsm_02092 or Mycsm_04531 or Mycsm_04648 or Mycsm_05104 or Mycsm_05739 or Mycsm_05822 or Mycsm_06301

9. 3-hydroxypimeloyl-[acp]-methyl-ester:NADP+ oxidoreductase (MNXR61372_i), EC 1.1.1.100
   H(+) + NADPH + 3-Ketopimeloyl-[acp] methyl ester <-> NADP(+) + 3-Hydroxypimeloyl-[acp] methyl ester  (intracellular)
   Genes: Mycsm_00197 or Mycsm_00816 or Mycsm_02092 or Mycsm_04531 or Mycsm_04648 or Mycsm_05104 or Mycsm_05739 or Mycsm_05822 or Mycsm_06301

Genes: Mycsm_01340, Mycsm_02954, Mycsm_02950, Mycsm_02948, Mycsm_02949, Mycsm_00197, Mycsm_00816, Mycsm_02092, Mycsm_04531, Mycsm_04648, Mycsm_05104, Mycsm_05739, Mycsm_05822, Mycsm_06301